# Biosynthesis of nucleotide sugars - Fructilactobacillus sanfranciscensis
KEGG pathway lsn01250
Organism: Fructilactobacillus sanfranciscensis (Prokaryotes > Bacteria > Bacilli > Fructilactobacillus)
Projected from a reference pathway through KEGG orthologs, so not all of it need apply to this organism.
Class: Pathway map

UDP-MurNAc biosynthesis, Fru-6P => UDP-MurNAc (module M00995, complete in this genome):
1) D-Fructose 6-phosphate => D-Glucosamine 6-phosphate. L-Glutamine + D-Fructose 6-phosphate <=> L-Glutamate + D-Glucosamine 6-phosphate (R00768, EC 2.6.1.16). Catalysed by glutamine---fructose-6-phosphate transaminase (isomerizing): glmS (LSA_05480).
2) D-Glucosamine 6-phosphate => alpha-D-Glucosamine 1-phosphate. alpha-D-Glucosamine 1-phosphate <=> D-Glucosamine 6-phosphate (R02060, EC 5.4.2.10). Catalysed by phosphoglucosamine mutase: glmM (LSA_05460).
3) alpha-D-Glucosamine 1-phosphate => N-Acetyl-alpha-D-glucosamine 1-phosphate. Acetyl-CoA + alpha-D-Glucosamine 1-phosphate <=> CoA + N-Acetyl-alpha-D-glucosamine 1-phosphate (R05332, EC 2.3.1.157). Catalysed by bifunctional UDP-N-acetylglucosamine pyrophosphorylase / glucosamine-1-phosphate N-acetyltransferase: glmU (LSA_04040).
4) N-Acetyl-alpha-D-glucosamine 1-phosphate => UDP-N-acetyl-alpha-D-glucosamine. UTP + N-Acetyl-alpha-D-glucosamine 1-phosphate <=> Diphosphate + UDP-N-acetyl-alpha-D-glucosamine (R00416, EC 2.7.7.23). Catalysed by bifunctional UDP-N-acetylglucosamine pyrophosphorylase / glucosamine-1-phosphate N-acetyltransferase: glmU.
5) UDP-N-acetyl-alpha-D-glucosamine => UDP-N-acetyl-3-(1-carboxyvinyl)-D-glucosamine. Phosphoenolpyruvate + UDP-N-acetyl-alpha-D-glucosamine <=> UDP-N-acetyl-3-(1-carboxyvinyl)-D-glucosamine + Orthophosphate (R00660, EC 2.5.1.7). Catalysed by UDP-N-acetylglucosamine 1-carboxyvinyltransferase: murA2 (LSA_04110), murA1 (LSA_09370).
6) UDP-N-acetyl-3-(1-carboxyvinyl)-D-glucosamine => UDP-N-acetylmuramate. UDP-N-acetylmuramate + NAD+ <=> UDP-N-acetyl-3-(1-carboxyvinyl)-D-glucosamine + NADH + H+ (R03191, EC 1.3.1.98). Catalysed by UDP-N-acetylmuramate dehydrogenase: murB (LSA_05420). Alternatively: UDP-N-acetylmuramate + NADP+ <=> UDP-N-acetyl-3-(1-carboxyvinyl)-D-glucosamine + NADPH + H+ (R03192, EC 1.3.1.98). Catalysed by UDP-N-acetylmuramate dehydrogenase: murB.

UDP-Glc biosynthesis, Glc => UDP-Glc (module M00549, complete in this genome):
1) alpha-D-Glucose => alpha-D-Glucose 6-phosphate. ATP + alpha-D-Glucose <=> ADP + alpha-D-Glucose 6-phosphate (R01786, EC 2.7.1.2). Catalysed by glucokinase: glcK (LSA_06460).
2) alpha-D-Glucose 6-phosphate => D-Glucose 1-phosphate. D-Glucose 1-phosphate <=> alpha-D-Glucose 6-phosphate (R00959, EC 5.4.2.2). Catalysed by phosphoglucomutase: pgcA (LSA_12330).
3) D-Glucose 1-phosphate => UDP-glucose. UTP + D-Glucose 1-phosphate <=> Diphosphate + UDP-glucose (R00289, EC 2.7.7.9). Catalysed by UTP--glucose-1-phosphate uridylyltransferase: cap4C (LSA_05150), cap4C (LSA_12760).

UDP-Galf biosynthesis, UDP-Glc => UDP-Galf (module M01004, complete in this genome):
1) UDP-glucose <=> UDP-alpha-D-galactose (R00291, EC 5.1.3.2). Catalysed by UDP-glucose 4-epimerase: galE (LSA_12320).
2) UDP-alpha-D-galactose <=> UDP-alpha-D-galactofuranose (R00505, EC 5.4.99.9). Catalysed by UDP-galactopyranose mutase: glf (LSA_12560), glf (LSA_12620).

Further reactions:
  D-Fructose 6-phosphate <=> D-Mannose 6-phosphate. D-Mannose 6-phosphate <=> D-Fructose 6-phosphate (R00772, EC 5.3.1.8). Catalysed by mannose-6-phosphate isomerase: LSA_13050.
  alpha-D-Glucose 6-phosphate <=> D-Fructose 6-phosphate (R13199, EC 5.3.1.9). Catalysed by glucose-6-phosphate isomerase: pgi (LSA_05790).
  UDP-L-arabinose <=> UDP-L-arabinofuranose (R09009, EC 5.4.99.9). Catalysed by UDP-galactopyranose mutase: glf.
  D-Fructose => D-Fructose 6-phosphate. ATP + D-Fructose <=> ADP + D-Fructose 6-phosphate (R00760, EC 2.7.1.4). Catalysed by fructokinase: scrK (LSA_05780).

Modules complete in this genome:
  UDP-Glc biosynthesis, Glc => UDP-Glc (M00549)
  UDP-GlcNAc biosynthesis, prokaryotes, Fru-6P => UDP-GlcNAc (M00909)
  UDP-MurNAc biosynthesis, Fru-6P => UDP-MurNAc (M00995)
  UDP-Galf biosynthesis, UDP-Glc => UDP-Galf (M01004)
